Squalene and cholesterol synthesis in Limosilactobacillus ingluviei
Subsystem of Limosilactobacillus_ingluviei_MAG_01_testmultiplegenomes (TheMEMOLab/SalmonMicrobialGenomeAtlas_SMGA), a genome-scale metabolic model of Limosilactobacillus ingluviei. It holds 5 reactions and 5 genes.

reaction | equation | compartment | EC | gene rule | PMID
HMGCOAS: Hydroxymethylglutaryl CoA synthase | CoA + H+ + Hydroxymethylglutaryl-CoA ⇌ Acetoacetyl-CoA + Acetyl-CoA + H2O | cytosol | 2.3.3.10 | Limosilactobacillus_ingluviei_MAG_01__testmultiplegenomes.RAST.CDS.149 | -
MEVK1c: Mevalonate Kinase (ATP) Cytosol | ATP + (R)-mevalonate → (R)-5-phosphonatomevalonate(3-) + ADP + H+ | cytosol | - | Limosilactobacillus_ingluviei_MAG_01__testmultiplegenomes.RAST.CDS.189 | -
PMEVKc: Phosphomevalonate Kinase, Cytosol | (R)-5-phosphonatomevalonate(3-) + ATP → (R)-5-Diphosphomevalonate + ADP | cytosol | - | Limosilactobacillus_ingluviei_MAG_01__testmultiplegenomes.RAST.CDS.186 | -
DPMVDc: Diphosphomevalonate Decarboxylase, Cytosol | (R)-5-Diphosphomevalonate + ATP → ADP + CO2 + Isopentenyl diphosphate + phosphate | cytosol | - | Limosilactobacillus_ingluviei_MAG_01__testmultiplegenomes.RAST.CDS.187 | -
IPDDI: Isopentenyl-Diphosphate D-Isomerase | Isopentenyl diphosphate ⇌ Dimethylallyl diphosphate | cytosol | 5.3.3.2 | Limosilactobacillus_ingluviei_MAG_01__testmultiplegenomes.RAST.CDS.185 | -